# Quorum sensing - Pseudarthrobacter sp. NIBRBAC000502770
KEGG pathway psnb02024
Organism: Pseudarthrobacter sp. NIBRBAC000502770 (Prokaryotes > Bacteria > Actinomycetota > Pseudarthrobacter)
Genes are placed on KEGG's reference pathway by orthology. The organism may not use every step.
Only part of this genome's gene assignments is listed here.
Class: Cellular Processes > Cellular community - prokaryotes

Genes:
  NIBR502770_02945: alkaline phosphatase family protein [K01114; EC 3.1.4.3]
  NIBR502770_06470: alkaline phosphatase family protein [K01114; EC 3.1.4.3]
  ribA (NIBR502770_05800): GTP cyclohydrolase II [K01497; EC 3.5.4.25]
  NIBR502770_19895: long-chain fatty acid--CoA ligase [K01897; EC 6.2.1.3]
  NIBR502770_03335: branched-chain amino acid ABC transporter substrate-binding protein [K01999]
  secE (NIBR502770_12540): preprotein translocase subunit SecE [K03073]
  secG (NIBR502770_07495): preprotein translocase subunit SecG [K03075]
  secY (NIBR502770_12345): preprotein translocase subunit SecY [K03076]
  ftsY (NIBR502770_09505): fused signal recognition particle receptor [K03110]
  yajC (NIBR502770_08470): preprotein translocase subunit YajC [K03210]
